Homo sapiens (SystemsBioinformatics/ecmtool): Exchange and demand reactions
Organism: Homo sapiens
99 reactions.

Boundary reactions, extracellular space, leaves the system: 3',5'-Cyclic GMP; 3-Methoxytyramine; 4-Pyridoxate; Acetate; L-Alanine; L-Ascorbate; Bilirubin monoglucuronide; CAMP C10H11N5O6P; Carbon monoxide; Oxidized glutathione; L-Homocysteine; Hypoxanthine; Inosine; D-Lactate; L-Lactate; Leukotriene B4(1-); Metanephrine; Nicotinamide; L-Normetanephrine; Putrescine; Pyruvate; Spermidine; Spermine C10H30N4; Thiamin monophosphate; Urea CH4N2O; Uridine.
Boundary reactions, extracellular space, enters the system: 5-Amino-4-oxopentanoate; N-Acetylneuraminate; Adrenaline; L-Arginine; Choline C5H14NO; L-Cysteine; Dehydroascorbate; Dopamine; Ethanolamine; D-Galactose; D-Glucosamine; D-Glucose; 5 L Glutamyl L alanine C8H13N2O5; Glycine; Glycerol; Hexadecanoate (n-C16:0); Leukotriene A4 cytosol; Linoleic acid (all cis C18:2) n-6; D-Mannose; L-Methionine; Nicotinate; Norepinephrine; Octadecenoate (n-C18:1); Orotate C5H3N2O4; Phosphate; Pyridoxamine; Thiamin.
Boundary reactions, extracellular space, both ways: Acetaldehyde; Adenine; Adenosine; Calcium; Chloride; CO2; Fe2+; D-Fructose; Fumarate; L-Glutamine; H+; H2O; Hydrogen peroxide; Bicarbonate; Potassium; L-Malate; Sodium; Ammonium; O2; L-Phenylalanine; Pyridoxal; Pyridoxine; Riboflavin C17H20N4O6.
Boundary reactions, cytosol, both ways: ADPribose 2'-phosphate; 2-Oxoglutarate; Band membrane protein (universal, erythrocyte -> 2.1,3,4.1); Band membrane protein (methylated, universal, erythrocyte -> 2.1,3,4.1); Formate; 1D myo Inositol 1 3 4 5 tetrakisphosphate C6H8O18P4; 1D-myo-Inositol 1,3,4-trisphosphate; 1D myo Inositol 1 4 5 trisphosphate C6H9O15P3; 1D-myo-Inositol 1,4-bisphosphate; Phosphatidylcholine (homo sapiens, C16:0, C16:0); Phosphatidylcholine (homo sapiens, C16:0, C18:1) cytosol; Phosphatidylcholine (homo sapiens, C16:0, C18:2); Phosphatidylcholine (homo sapiens, C18:1, C18:1); Phosphatidylcholine (homo sapiens, C18:1, C18:2); Phosphatidylcholine (homo sapiens, C18:2, C16:0); Phosphatidylcholine (homo sapiens, C18:2, C18:1); Phosphatidylethanolamine (homo sapiens, C16:0, C16:0); Phosphatidylethanolamine (homo sapiens, C16:0, C18:1); Phosphatidylethanolamine (homo sapiens, C16:0, C18:2); Phosphatidylethanolamine (homo sapiens, C18:1, C18:1).
Boundary reactions, cytosol, leaves the system: Phosphatidylethanolamine (homo sapiens, C18:1, C18:2); Phosphatidylethanolamine (homo sapiens, C18:2, C16:0); Phosphatidylethanolamine (homo sapiens, C18:2, C18:1).